AGORA2 Streptococcus mutans OMZ175: Reactions with no subsystem
Organism: Streptococcus mutans OMZ175
9 reactions and 12 genes.

1. ATP synthase (four protons for one ATP) (ATPS4), EC 3.6.3.14
   ADP [cytosol] + 4 H+ [extracellular space] + phosphate [cytosol] -> ATP [cytosol] + H2O [cytosol] + 3 H+ [cytosol]
   Genes: SMU109_RS03285 and unknown gene and (I6L88_RS02085 or SMU109_RS03300) and SMU109_RS03280 and unknown gene and SMU109_RS03295 and unknown genes and SMU109_RS03290

2. cytochrome oxidase bd (ubiquinol-8: 2 protons) (CYTBD), EC 1.10.3.14
   2 H+ [cytosol] + 0.5 O2 [cytosol] + Ubiquinol-8 [cytosol] -> H2O [cytosol] + 2 H+ [extracellular space] + Ubiquinone-8 [cytosol]
   Genes: SMU109_RS06645 and unknown genes and SMU109_RS06640 and unknown gene

3. Fe2 NAD oxidoreductase (FE2DH)
   2 Fe2+ + H+ + NAD+ <-> 2 Fe3+ + NADH  (cytosol)
   Genes: SMU109_RS07400

4. bio1
   0.0079397 10-Formyltetrahydrofolate + 0.0079397 2-Demethylmenaquinone 8 + 0.0079397 5-Methyltetrahydrofolate + 0.0079397 acyl carrier protein + 0.0018061 Peptidoglycan polymer (n subunits) + 0.0079397 Adenosylcobalamin + 0.0018061 Anteisoheptadecanoyllipoteichoic acid (n=24), linked, unsubstituted + 0.0018061 Anteisoheptadecanoyllipoteichoic acid (n=24), linked, N-acetyl-D-glucosamine + 0.0018061 Anteisoheptadecanoyllipoteichoic acid (n=24), linked, D-alanine substituted + 0.0018061 Anteisoheptadecanoyllipoteichoic acid (n=24), linked, glucose substituted + 0.26756 L-alanine + 0.0079397 S-Adenosyl-L-methionine + 0.1934 L-arginine + 0.14833 L-asparagine + 0.14833 L-aspartate + 41.2914 ATP + 0.0079397 calcium(2+) + 0.0079397 Chloride + 0.0085871 cardiolipin (tetraoctadecanoyl, n-C18:0) + 0.0085871 cardiolipin (14-methyl-hexadecanoyl, anteiso-C17) + 0.0085871 cardiolipin (15-methyl-hexadecanoyl, iso-C17) + 0.0079397 CoA + 0.0079397 Co2+ + 0.026124 CTP + 0.0079397 Cu2+ + 0.056954 L-cysteine + 0.016986 dATP + 0.0098908 dCTP + 0.0098908 dGTP + DNA replication + 0.016986 dTTP + 0.0079397 FAD + 0.0079397 Fe2+ + 0.0079397 Fe3+ + 0.261 L-glutamine + 0.261 L-glutamate + 0.40933 Glycine + 0.0018061 glycerol teichoic acid (n=45), linked, unsubstituted + 0.0018061 glycerol teichoic acid (n=45), linked, D-ala substituted + 0.0018061 glycerol teichoic acid (n=45), linked, glucose substituted + 0.0079397 Reduced glutathione + 0.042403 GTP + 41.257 H+ + 0.081948 L-histidine + 0.0018061 Isoheptadecanoyllipoteichoic acid (n=24), linked, unsubstituted + 0.0018061 Isoheptadecanoyllipoteichoic acid (n=24), linked, N-acetyl-D-glucosamine + 0.0018061 Isoheptadecanoyllipoteichoic acid (n=24), linked, D-alanine substituted + 0.0018061 Isoheptadecanoyllipoteichoic acid (n=24), linked, glucose substituted + 0.27043 L-isoleucine + 0.0079397 potassium + 0.34746 L-leucine + 0.3237 L-lysine + 0.1135 L-methionine + 0.0079397 magnesium + 0.0079397 Mn2+ + 0.0079397 Menaquinone 8 + 0.0079397 NAD+ + 0.0079397 NADP+ + 0.0085871 phosphatidylethanolamine (dioctadecanoyl, n-C18:0) + 0.0085871 Phosphatidylethanolamine (14-methyl-hexadecanoyl, anteiso-C17) + 0.0085871 Phosphatidylethanolamine (15-methyl-hexadecanoyl, iso-C17) + 0.0085871 Phosphatidylglycerol (dioctadecanoyl, n-C18:0) + 0.0085871 Phosphatidylglycerol (14-methyl-hexadecanoyl, anteiso-C17) + 0.0085871 Phosphatidylglycerol (15-methyl-hexadecanoyl, iso-C17) + 0.17619 L-phenylalanine + 0.0079397 Protoheme + 0.16103 L-proline + Protein biosynthesis + 0.0079397 Putrescine + 0.0079397 Pyridoxal 5-phosphate + 0.0079397 Ubiquinone-8 + 0.0079397 Riboflavin + RNA transcription + 0.21675 L-serine + 0.0079397 Siroheme + 0.0079397 sulfate + 0.0079397 Spermidine + 0.0018061 Stearoyllipoteichoic acid (n=24), linked, unsubstituted + 0.0018061 Stearoyllipoteichoic acid (n=24), linked, N-acetyl-D-glucosamine + 0.0018061 Stearoyllipoteichoic acid (n=24), linked, D-alanine substituted + 0.0018061 Stearoyllipoteichoic acid (n=24), linked, glucose substituted + 0.0018061 minor teichoic acid (acetylgalactosamine glucose phosphate, n=30) + 0.0079397 5,6,7,8-Tetrahydrofolate + 0.0079397 Thiamine diphosphate + 0.18684 L-threonine + 0.054496 L-tryptophan + 0.11104 L-tyrosine + 0.0018061 Undecaprenyl diphosphate + 0.028225 UTP + 0.30772 L-valine + 0.0079397 Zinc -> 0.0072242 Peptidoglycan polymer (n-1 subunits) + 41.257 ADP + 0.0079397 apoprotein + Produced biomass + 0.0079397 Cobinamide + 0.0079397 5,6-Dimethylbenzimidazole + 45.354 H2O + 41.2491 phosphate + 0.1849 Diphosphate  (cytosol)

5. flavin reductase (NAD) (FLVRx), EC 1.5.1.36, 1.5.1.41
   H+ + NADH + Riboflavin -> NAD+ + Reduced riboflavin  (cytosol)
   Genes: SMU109_RS01145

6. ferredoxin oxidoreductase (FRDOr), EC 1.18.1.2
   Reduced ferredoxin + NADP+ <-> Oxidized ferredoxin + H+ + NADPH  (cytosol)
   Genes: WP_002262017.1

7. NADH dehydrogenase (menaquinone-8 & 0 protons) (NADH10), EC 1.6.5.3
   H+ + Menaquinone 8 + NADH -> Menaquinol 8 + NAD+  (cytosol)
   Genes: WP_032525565.1

8. NADH dehydrogenase (ubiquinone-8 ) (NADH5), EC 1.6.5.3
   H+ + NADH + Ubiquinone-8 -> NAD+ + Ubiquinol-8  (cytosol)
   Genes: WP_032525565.1

9. NADH dehydrogenase (demethylmenaquinone-8 & 0 protons) (NADH9), EC 1.6.5.3
   2-Demethylmenaquinone 8 + H+ + NADH -> 2-Demethylmenaquinol 8 + NAD+  (cytosol)
   Genes: WP_032525565.1

Genes: SMU109_RS03285, I6L88_RS02085, SMU109_RS03300, SMU109_RS03280, SMU109_RS03295, SMU109_RS03290, SMU109_RS06645, SMU109_RS06640, SMU109_RS07400, SMU109_RS01145, WP_002262017.1, WP_032525565.1